Purine metabolism in Lactiplantibacillus plantarum
Subsystem of Lactobacillus plantarum strain I61 (Tjmoutinho/Lactobacillus), a genome-scale metabolic model of Lactiplantibacillus plantarum. It holds 46 reactions and 44 genes.
The model file names no subsystems; reactions are grouped by the subsystem or pathway that their identifiers have in BiGG, VMH, KEGG or MetaCyc, so a group may be only a fragment of its pathway.

1. ATP phosphohydrolase (protein-secreting) (rxn00062_c), EC 3.6.1.15, 3.6.1.3, 3.6.1.5
   H2O + ATP -> ADP + Phosphate + H+  (cytosol)
   Genes: 1590_._324_._peg_._2101 or 1590_._324_._peg_._2180

2. ATP:adenylylsulfate 3'-phosphotransferase (rxn00361_c), EC 2.7.1.25
   ATP + APS <-> ADP + 3-phosphoadenylylsulfate + H+  (cytosol)
   Genes: 1590_._324_._peg_._10

3. guanosine-3',5'-bis(diphosphate) 3'-diphosphohydrolase (rxn00242_c), EC 3.1.7.2
   H2O + Guanosine 3',5'-bis(diphosphate) -> PPi + GDP  (cytosol)
   Genes: 1590_._324_._peg_._960

4. ATP:AMP phosphotransferase (rxn00097_c), EC 2.7.4.3
   ATP + AMP + H+ <-> 2 ADP  (cytosol)
   Genes: 1590_._324_._peg_._1424

5. 2'-Deoxyguanosine 5'-triphosphate:oxydized-thioredoxin 2'-oxidoreductase (rxn05234_c), EC 1.17.4.2
   GTP + trdrd -> H2O + dGTP + trdox  (cytosol)
   Genes: 1590_._324_._peg_._1075

6. ATP:dGDP phosphotransferase (rxn01353_c), EC 2.7.4.6
   ATP + dGDP <-> ADP + dGTP  (cytosol)
   Genes: 1590_._324_._peg_._1719

7. ATP:deoxyguanosine 5'-phosphotransferase (rxn01444_c), EC 2.7.1.113
   ATP + Deoxyguanosine <-> ADP + H+ + dGMP  (cytosol)
   Genes: ((1590_._324_._peg_._1457 or 1590_._324_._peg_._2593) and (1590_._324_._peg_._1457 or 1590_._324_._peg_._2593)) or (1590_._324_._peg_._1457 or 1590_._324_._peg_._2593)

8. ATP:(d)GMP phosphotransferase (rxn01509_c), EC 2.7.4.12, 2.7.4.8
   ATP + H+ + dGMP <-> ADP + dGDP  (cytosol)
   Genes: 1590_._324_._peg_._189 or 1590_._324_._peg_._189

9. Adenosine ribohydrolase (rxn00927_c), EC 3.2.2.1, 3.2.2.7, 3.2.2.8
   H2O + Adenosine <-> D-Ribose + Adenine  (cytosol)
   Genes: 1590_._324_._peg_._1591 or 1590_._324_._peg_._2897

10. Xanthosine ribohydrolase (rxn01545_c), EC 3.2.2.1, 3.2.2.8
   H2O + Xanthosine <-> D-Ribose + XAN  (cytosol)
   Genes: 1590_._324_._peg_._1591 or 1590_._324_._peg_._2897

11. Inosine ribohydrolase (rxn01299_c), EC 3.2.2.1, 3.2.2.2, 3.2.2.8
   H2O + Inosine <-> D-Ribose + HYXN  (cytosol)
   Genes: 1590_._324_._peg_._1591 or 1590_._324_._peg_._2897

12. Guanosine ribohydrolase (rxn01226_c), EC 3.2.2.1, 3.2.2.8
   H2O + Guanosine <-> D-Ribose + Guanine  (cytosol)
   Genes: 1590_._324_._peg_._1591 or 1590_._324_._peg_._2897

13. GMP:diphosphate 5-phospho-alpha-D-ribosyltransferase (rxn00915_c), EC 2.4.2.22, 2.4.2.7, 2.4.2.8
   PRPP + Guanine -> PPi + H+ + GMP  (cytosol)
   Genes: 1590_._324_._peg_._3142

14. inosine-5'-phosphate:NADP+ oxidoreductase (aminating) (rxn00837_c), EC 1.6.6.8, 1.7.1.7
   NADPH + 2 H+ + GMP -> NADP + NH3 + IMP  (cytosol)
   Genes: 1590_._324_._peg_._1793

15. IMP:L-aspartate ligase (GDP-forming) (rxn00838_c), EC 6.3.4.4
   GTP + L-Aspartate + IMP -> Phosphate + GDP + 2 H+ + Adenylosuccinate  (cytosol)
   Genes: 1590_._324_._peg_._1794

16. N6-(1,2-dicarboxyethyl)AMP AMP-lyase (fumarate-forming) (rxn00800_c), EC 4.3.2.2
   Adenylosuccinate <-> AMP + Fumarate  (cytosol)
   Genes: 1590_._324_._peg_._1795 or 1590_._324_._peg_._1795

17. 1-(5'-Phosphoribosyl)-5-amino-4-(N-succinocarboxamide)-imidazole AMP-lyase (rxn03136_c), EC 4.3.2.2
   SAICAR <-> H+ + Fumarate + AICAR  (cytosol)
   Genes: 1590_._324_._peg_._1795 or 1590_._324_._peg_._1795

18. 10-Formyltetrahydrofolate:5'-phosphoribosyl-5-amino-4-imidazolecarboxamide formyltransferase (rxn03137_c), EC 2.1.2.3
   10-Formyltetrahydrofolate + AICAR <-> Tetrahydrofolate + FAICAR  (cytosol)
   Genes: 1590_._324_._peg_._1957 and 1590_._324_._peg_._1957

19. 10-Formyltetrahydrofolate:5'-phosphoribosylglycinamide formyltransferase (rxn03004_c), EC 2.1.2.2
   10-Formyltetrahydrofolate + GAR <-> H+ + Tetrahydrofolate + N-Formyl-GAR  (cytosol)
   Genes: 1590_._324_._peg_._1956 or 1590_._324_._peg_._1956

20. 5'-Phosphoribosylformylglycinamide:L-glutamine amido-ligase (ADP-forming) (rxn03084_c), EC 6.3.5.3
   H2O + ATP + L-Glutamine + N-Formyl-GAR -> ADP + Phosphate + L-Glutamate + H+ + 5'-Phosphoribosylformylglycinamidine  (cytosol)
   Genes: 1590_._324_._peg_._1951 and 1590_._324_._peg_._1952 and 1590_._324_._peg_._1953

21. 2-(Formamido)-N1-(5-phosphoribosyl)acetamidine cyclo-ligase (ADP-forming) (rxn02937_c), EC 6.3.3.1
   ATP + 5'-Phosphoribosylformylglycinamidine <-> ADP + Phosphate + H+ + AIR  (cytosol)
   Genes: 1590_._324_._peg_._1955 or 1590_._324_._peg_._1955

22. IMP 1,2-hydrolase (decyclizing) (rxn00832_c), EC 2.1.2.3, 3.5.4.10
   H2O + IMP <-> FAICAR  (cytosol)
   Genes: 1590_._324_._peg_._1957 and 1590_._324_._peg_._1957

23. IMP:NAD+ oxidoreductase (rxn00834_c), EC 1.1.1.205
   H2O + NAD + IMP <-> NADH + H+ + XMP  (cytosol)
   Genes: 1590_._324_._peg_._1860

24. ATP:GMP phosphotransferase (rxn00239_c), EC 2.7.4.8
   ATP + H+ + GMP <-> ADP + GDP  (cytosol)
   Genes: 1590_._324_._peg_._189 or 1590_._324_._peg_._189

25. IMP:diphosphate phospho-D-ribosyltransferase (rxn00836_c), EC 2.4.2.8
   PRPP + HYXN -> PPi + H+ + IMP  (cytosol)
   Genes: 1590_._324_._peg_._3142

26. XMP:pyrophosphate phosphoribosyltransferase (rxn01544_c), EC 2.4.2.22, 2.4.2.8
   PRPP + XAN -> PPi + H+ + XMP  (cytosol)
   Genes: 1590_._324_._peg_._3142 or 1590_._324_._peg_._2267

27. Adenine aminohydrolase (rxn00926_c), EC 3.5.4.2
   H2O + H+ + Adenine -> NH3 + HYXN  (cytosol)
   Genes: 1590_._324_._peg_._3079

28. AMP:diphosphate phospho-D-ribosyltransferase (rxn00139_c), EC 2.4.2.7, 2.4.2.8
   PRPP + Adenine -> PPi + AMP + H+  (cytosol)
   Genes: 1590_._324_._peg_._1248 or 1590_._324_._peg_._3062

29. 5-phosphoribosylamine:diphosphate phospho-alpha-D-ribosyltransferase (glutamate-amidating) (rxn00790_c), EC 2.4.2.14
   H2O + L-Glutamine + PRPP -> PPi + L-Glutamate + H+ + 5-Phosphoribosylamine  (cytosol)
   Genes: 1590_._324_._peg_._1954 or 1590_._324_._peg_._227

30. 5-Phospho-D-ribosylamine:glycine ligase (ADP-forming) (rxn02895_c), EC 6.3.4.13
   ATP + Glycine + 5-Phosphoribosylamine -> ADP + Phosphate + H+ + GAR  (cytosol)
   Genes: 1590_._324_._peg_._1958

31. ATP:GDP phosphotransferase (rxn00237_c), EC 2.7.4.6
   ATP + GDP <-> ADP + GTP  (cytosol)
   Genes: 1590_._324_._peg_._1719

32. 1-(5-Phosphoribosyl)-5-amino-4-carboxyimidazole:L-aspartate ligase (ADP-forming) (rxn03147_c), EC 6.3.2.6
   ATP + L-Aspartate + 5'-Phosphoribosyl-4-carboxy-5-aminoimidazole -> ADP + Phosphate + H+ + SAICAR  (cytosol)
   Genes: 1590_._324_._peg_._1950 or 1590_._324_._peg_._1955

33. ATP:IDP phosphotransferase (rxn00515_c), EC 2.7.4.6
   ATP + IDP <-> ADP + ITP  (cytosol)
   Genes: 1590_._324_._peg_._1719

34. ADPribose ribophosphohydrolase (rxn00775_c), EC 3.6.1.-, 3.6.1.13, 3.6.1.21
   H2O + ADPribose -> AMP + 2 H+ + ribose-5-phosphate  (cytosol)
   Genes: 1590_._324_._peg_._1329

35. ATP:deoxyadenosine 5'-phosphotransferase (rxn01508_c), EC 2.7.1.76
   ATP + Deoxyadenosine <-> ADP + H+ + dAMP  (cytosol)
   Genes: (1590_._324_._peg_._1457 or 1590_._324_._peg_._2593) and (1590_._324_._peg_._1457 or 1590_._324_._peg_._2593)

36. ATP:dAMP phosphotransferase (rxn01127_c), EC 2.7.4.11, 2.7.4.3
   ATP + H+ + dAMP <-> ADP + dADP  (cytosol)
   Genes: 1590_._324_._peg_._1424

37. ATP:dADP phosphotransferase (rxn00839_c), EC 2.7.4.6
   ATP + dADP <-> ADP + dATP  (cytosol)
   Genes: 1590_._324_._peg_._1719

38. 2'-Deoxyadenosine 5'-diphosphate:oxidized-thioredoxin 2'-oxidoreductase (rxn05231_c), EC 1.17.4.1
   ADP + trdrd -> H2O + dADP + trdox  (cytosol)
   Genes: (1590_._324_._peg_._1524 or 1590_._324_._peg_._2918) and (1590_._324_._peg_._2915 or 1590_._324_._peg_._2916 or 1590_._324_._peg_._808) and (1590_._324_._peg_._2917 or 1590_._324_._peg_._809)

39. ATP:GTP 3'-diphosphotransferase (rxn00303_c), EC 2.7.6.5
   ATP + GTP <-> AMP + 2 H+ + Guanosine 5'-triphosphate,3'-diphosphate  (cytosol)
   Genes: 1590_._324_._peg_._960 or (1590_._324_._peg_._1367 or 1590_._324_._peg_._1676)

40. 2',3'-Cyclic AMP 3'-nucleotidohydrolase (rxn02521_c), EC 3.1.4.16
   H2O + 2',3'-Cyclic AMP -> H+ + 3'-AMP  (cytosol)
   Genes: 1590_._324_._peg_._750

41. 2',3'-Cyclic GMP 3'-nucleotidohydrolase (rxn03483_c), EC 3.1.4.16
   H2O + 2',3'-Cyclic GMP -> H+ + Gp  (cytosol)
   Genes: 1590_._324_._peg_._750

42. ATP:adenosine 5'-phosphotransferase (rxn00134_c), EC 2.7.1.20, 2.7.1.74
   ATP + Adenosine <-> ADP + AMP + H+  (cytosol)
   Genes: 1590_._324_._peg_._98

43. 2'-Deoxyguanosine 5'-diphosphate:oxidized-thioredoxin 2'-oxidoreductase (rxn05233_c), EC 1.17.4.1
   GDP + trdrd -> H2O + dGDP + trdox  (cytosol)
   Genes: (1590_._324_._peg_._1524 or 1590_._324_._peg_._2918) and (1590_._324_._peg_._2915 or 1590_._324_._peg_._2916 or 1590_._324_._peg_._808) and (1590_._324_._peg_._2917 or 1590_._324_._peg_._809)

44. 5-Hydroxyisourate amidohydrolase (rxn04453_c), EC 3.5.2.17
   H2O + 5-Hydroxyisourate -> H+ + 5-Hydroxy-2-oxo-4-ureido-2,5-dihydro-1H-imidazole-5-carboxylate  (cytosol)
   Genes: 1590_._324_._peg_._1970

45. rxn04457 (rxn04457_c)
   5-Hydroxy-2-oxo-4-ureido-2,5-dihydro-1H-imidazole-5-carboxylate -> CO2 + (R)-Allantoin  (cytosol)

46. 2'-Deoxyadenosine 5'-triphosphate:oxydized-thioredoxin 2'-oxidoreductase (rxn05232_c), EC 1.17.4.2
   ATP + trdrd -> H2O + dATP + trdox  (cytosol)
   Genes: 1590_._324_._peg_._1075